LF_bin_16_pep (JianfengLiu1/Biohydrogen_GEMs_iMeta): Central Metabolism
Organism: an organism or community that the file does not name
3 reactions and 3 genes.
The model file names no subsystems; reactions are grouped by the subsystem or pathway that their identifiers have in BiGG, VMH, KEGG or MetaCyc, so a group may be only a fragment of its pathway.

1. 1,3-propanediol dehydrogenase, EC 1.1.1.202
   3-Hydroxypropanal + H+ + Nicotinamide adenine dinucleotide - reduced <-> 1,3-Propanediol + Nicotinamide adenine dinucleotide  (cytosol)
   Genes: LF_bin_16_GM001376

2. Oxidative decarboxylation of acetolacate chemical
   (S)-2-Acetolactate + H+ + 0.5 O2 -> CO2 + Diacetyl + H2O  (cytosol)

3. Inositol 2-dehydrogenase, EC 1.1.1.18
   Myo-Inositol + Nicotinamide adenine dinucleotide -> 2-Inosose + H+ + Nicotinamide adenine dinucleotide - reduced  (cytosol)
   Genes: LF_bin_16_GM000469 or LF_bin_16_GM001183

Genes: LF_bin_16_GM001376, LF_bin_16_GM000469, LF_bin_16_GM001183